Path2Models BMID000000140233: D-Alanine metabolism
Organism: Thauera sp. (strain MZ1T)
2 reactions and 6 genes.
The model assigns no subsystems; reactions are grouped by the KEGG pathway of their KEGG reaction, so a group may be only a fragment of its pathway. Arrows are two-way because the pipeline did not curate directions.

- H(+) + D-alanyl-D-alanine + ADP + phosphate ⇌ 2 D-alanine zwitterion + ATP in the intracellular. D-alanine:D-alanine ligase (ADP-forming) (EC 6.3.2.4), encoded by Tmz1t_3425 or MetaCyc_GHEJ_3386_MONOMER.
- D-alanine zwitterion ⇌ L-alanine zwitterion in the intracellular. alanine racemase (EC 5.1.1.1), encoded by Tmz1t_3995 or MetaCyc_GHEJ_991_MONOMER or MetaCyc_GHEJ_3671_MONOMER or MetaCyc_GHEJ_3966_MONOMER.